Cardiolipin Biosynthesis CL(15:1(9Z)/15:1(11Z)/18:0/20:1(11Z)) (PW012172)

Organism: Saccharomyces cerevisiae S288C
Source: YMDB

Reactions of these enzymes among the pathway's metabolites
1. PA(15:1(9Z)/15:1(11Z)) + Hydrogen Ion + Cytidine triphosphate => Pyrophosphate + CDP-DG(15:1(9Z)/15:1(11Z)); enzyme: Phosphatidate cytidylyltransferase (CDS1), Phosphatidate cytidylyltransferase, mitochondrial (TAM41)
2. CDP-DG(15:1(9Z)/15:1(11Z)) + Glycerol 3-phosphate => PGP(15:1(9Z)/15:1(11Z)) + Hydrogen Ion + Cytidine monophosphate; enzyme: CDP-diacylglycerol--glycerol-3-phosphate 3-phosphatidyltransferase (PGS1)
3. PGP(15:1(9Z)/15:1(11Z)) + Water => Phosphate + PG(15:1(9Z)/15:1(11Z)); enzyme: Phosphatidylglycerophosphatase GEP4, mitochondrial (GEP4)
4. PG(15:1(9Z)/15:1(11Z)) + CDP-DG(18:0/20:1(11Z)) => Cytidine monophosphate + Hydrogen Ion + CL(15:1(9Z)/15:1(11Z)/18:0/20:1(11Z)); enzyme: Cardiolipin synthase (CRD1)
5. CL(15:1(9Z)/15:1(11Z)/18:0/20:1(11Z)) => 1-MLCL(0:0/16:0/16:0/16:0); enzyme: Cld1p (N1P9W4)
6. 2-MLCL(16:0/16:0/16:0/0:0) => CL(15:1(9Z)/15:1(11Z)/18:0/20:1(11Z)); enzyme: Taz1p (N1NWI7)

Proteins
Probable 1-acyl-sn-glycerol-3-phosphate acyltransferase (SLC1, YDL052C, P33333); Glycerol-3-phosphate O-acyltransferase 1 (GPT1, YBL011W, P32784); Glycerol-3-phosphate O-acyltransferase 2 (GPT2, YKR067W, P36148); Lysophospholipid acyltransferase (ALE1, YOR175C, Q08548); CDP-diacylglycerol--glycerol-3-phosphate 3-phosphatidyltransferase (PGS1, YCL004W, P25578); Phosphatidate cytidylyltransferase (CDS1, YBR029C, P38221); Cardiolipin synthase (CRD1, YDL142C, Q07560); Lipase 5 (TGL5, YOR081C, Q12043); Lipase 4 (TGL4, YKR089C, P36165); Phosphatidylglycerophosphatase GEP4, mitochondrial (GEP4, YHR100C, P38812); Taz1p (N1NWI7); Cld1p (N1P9W4); Mitochondrial distribution and morphology protein 35 (MDM35, YKL053C-A, O60200); Mitochondrial distribution and morphology protein 10 (MDM10, YAL010C, P18409); Maintenance of mitochondrial morphology protein 1 (MMM1, YLL006W, P41800); Mitochondrial distribution and morphology protein 34 (MDM34, YGL219C, P53083); Phosphatidate cytidylyltransferase, mitochondrial (TAM41, YGR046W, P53230); Protein UPS1, mitochondrial (UPS1, YLR193C, Q05776); Lysophosphatidic acid:oleoyl-CoA acyltransferase 1 (LOA1, YPR139C, Q06508); Mitochondrial distribution and morphology protein 12 (MDM12, YOL009C, Q92328)

Metabolites
Coenzyme A; Glycerol 3-phosphate; Pyrophosphate; LPA(16:0/0:0); Cytidine triphosphate; Palmityl-CoA; Dihydroxyacetone phosphate; Cytidine monophosphate; NADPH; NADP; hexadec-2-enoyl-CoA; palmitoyl-CoA; hydron; water; phosphate; PA(16:0/16:1(9Z)); CL(15:1(9Z)/15:1(11Z)/18:0/20:1(11Z)); 1-MLCL(0:0/16:0/16:0/16:0); 2-MLCL(16:0/16:0/16:0/0:0); CDP-DG(15:1(9Z)/15:1(11Z)); CDP-DG(18:0/20:1(11Z)); PA(15:1(9Z)/15:1(11Z)); PGP(15:1(9Z)/15:1(11Z)); PG(15:1(9Z)/15:1(11Z)); Glycerone phosphate